Oxidative Phosphorylation in Geobacter sulfurreducens PCA
Subsystem of iJS747 (opencobra/m_model_collection), a genome-scale metabolic model of Geobacter sulfurreducens PCA. It holds 6 reactions and 43 genes.
The model file names no subsystems; reactions are grouped by the subsystem or pathway that their identifiers have in BiGG, VMH, KEGG or MetaCyc, so a group may be only a fragment of its pathway.

reaction | equation | compartment | EC | gene rule | PMID
calcium transport via ABC system | h2o [cytoplasm] + ca2 [extracellular] + atp [cytoplasm] => pi [cytoplasm] + h [cytoplasm] + adp [cytoplasm] + ca2 [cytoplasm] | several | 3.6.3, 3.6.3.8 | GSU2351 | -
cytochrome oxidase bd (ubiquinol-8: 2 protons) | 2 h [cytoplasm] + 0.5 o2 [cytoplasm] + ubq8h2 [cytoplasm] => ubq8 [cytoplasm] + h2o [cytoplasm] + 2 h [extracellular] | several | - | GSU1641 and GSU1215 and GSU1640 and GSU1216 | -
NADH dehydrogenase (menaquinone-8 & 0 protons) | mqn8 + h + nadh => mql8 + nad | cytoplasm | - | GSU0493 | -
NADH dehydrogenase (Menaquinone 7 & 2 protons) | mqn7 [cytoplasm] + 3 h [cytoplasm] + nadh [cytoplasm] => mql7 [cytoplasm] + nad [cytoplasm] + 2 h [extracellular] | several | - | (GSU3444 and GSU3436 and GSU3439 and GSU3433 and GSU3441 and GSU3430 and GSU3429 and GSU3445 and GSU3431 and GSU3434 and GSU3443 and GSU3432) or (GSU0794 and GSU0739 and GSU0745 and GSU0741 and GSU0734 and GSU0743 and GSU0740 and GSU0742) or GSU0843 or (GSU0344 and GSU0343 and GSU0338 and GSU0339 and GSU0351 and GSU0342 and GSU0340 and GSU0348 and GSU0349 and GSU0350 and GSU0345 and GSU0346 and GSU0341 and GSU0347) or GSU2095 | -
NADH dehydrogenase (demethylmenaquinone-8 & 0 protons) | h + nadh + 2dmmq8 => nad + 2dmmql8 | cytoplasm | - | GSU0493 | -
thioredoxin reductase (NADPH) | nadph + h + trdox => trdrd + nadp | cytoplasm | 1.6.4.5, 1.8.1.9 | GSU0488 | -

Genes: GSU2351, GSU1641, GSU1215, GSU1640, GSU1216, GSU0493, GSU3444, GSU3436, GSU3439, GSU3433, GSU3441, GSU3430, GSU3429, GSU3445, GSU3431, GSU3434, GSU3443, GSU3432, GSU0794, GSU0739, GSU0745, GSU0741, GSU0734, GSU0743, GSU0740, GSU0742, GSU0843, GSU0344, GSU0343, GSU0338, GSU0339, GSU0351, GSU0342, GSU0340, GSU0348, GSU0349, GSU0350, GSU0345, GSU0346, GSU0341, GSU0347, GSU2095, GSU0488